One subsystem of AGORA2 Enterococcus faecium UAA947, a genome-scale metabolic model of Enterococcus faecium UAA947, version 2.01: 4 reactions and 4 genes.

1. Acetoacetyl Coenzyme A:Acetate Coa-Transferase, EC 6.2.1.16
   Acetoacetate + ATP + Coenzyme A → Acetoacetyl-CoA + AMP + Diphosphate  (cytosol)
   Genes: U9E_RS05625 and unknown gene

2. 2-Oxobutanoate formate lyase, EC 2.3.1.54
   2-Oxobutanoate + Coenzyme A → Formate + Propanoyl-CoA  (cytosol)
   Genes: U9E_RS06850

3. Phosphate acetyltransferase, EC 2.3.1.8
   hydrogenphosphate + Propanoyl-CoA → Coenzyme A + Propanoyl phosphate  (cytosol)
   Genes: U9E_RS11865

4. Propionate kinase, EC 2.7.2.1
   ADP + Propanoyl phosphate ⇌ ATP + Propionate  (cytosol)
   Genes: U9E_RS14735

Subsystem: Propanoate metabolism